Biosynthesis of cofactors - Rhizobium leguminosarum bv. trifolii WSM2304 (part 1 of 2)
KEGG pathway rlt01240
Organism: Rhizobium leguminosarum bv. trifolii WSM2304 (Prokaryotes > Bacteria > Alphaproteobacteria > Rhizobium)
Derived from the reference map by orthology, which does not show that the pathway is active here.
Only part of this genome's gene assignments is listed here.
Class: Pathway map

[Cobalamin biosynthesis, aerobic, uroporphyrinogen III => precorrin 2 => cobyrinate a,c-diamide (module M00925, complete in this genome)]
1. Uroporphyrinogen III => Precorrin 2. 2 S-Adenosyl-L-methionine + Uroporphyrinogen III <=> 2 S-Adenosyl-L-homocysteine + Precorrin 2 (R03194, EC 2.1.1.107). Catalysed by uroporphyrin-III C-methyltransferase / precorrin-2 dehydrogenase / sirohydrochlorin ferrochelatase: Rleg2_1636; uroporphyrin-III C-methyltransferase: Rleg2_2124.
2. Precorrin 2 => Precorrin 3A. S-Adenosyl-L-methionine + Precorrin 2 <=> S-Adenosyl-L-homocysteine + Precorrin 3A + H+ (R03948, EC 2.1.1.130). Catalysed by precorrin-2/cobalt-factor-2 C20-methyltransferase: Rleg2_6021.
3. Precorrin 3A => Precorrin 3B. Precorrin 3A + Oxygen + NADH + H+ <=> Precorrin 3B + NAD+ + H2O (R05217, EC 1.14.13.83). Catalysed by precorrin-3B synthase: Rleg2_6019.
4. Precorrin 3B => Precorrin 4. S-Adenosyl-L-methionine + Precorrin 3B <=> S-Adenosyl-L-homocysteine + Precorrin 4 (R05180, EC 2.1.1.131). Catalysed by precorrin-3B C17-methyltransferase / cobalt-factor III methyltransferase: Rleg2_6022.
5. Precorrin 4 => Precorrin 5. S-Adenosyl-L-methionine + Precorrin 4 <=> S-Adenosyl-L-homocysteine + Precorrin 5 (R05181, EC 2.1.1.133). Catalysed by precorrin-4/cobalt-precorrin-4 C11-methyltransferase: Rleg2_6025.
6. Precorrin 5 => Precorrin 6X. Precorrin 6X + Acetate + S-Adenosyl-L-homocysteine <=> Precorrin 5 + S-Adenosyl-L-methionine + H2O (R05219, EC 2.1.1.152). Catalysed by precorrin-6A synthase: Rleg2_6018.
7. Precorrin 6X => Precorrin 6Y. Precorrin 6Y + NADP+ <=> Precorrin 6X + NADPH + H+ (R05150, EC 1.3.1.54). Catalysed by precorrin-6A/cobalt-precorrin-6A reductase: Rleg2_6023.
8. Precorrin 6Y => Precorrin 8X. 2 S-Adenosyl-L-methionine + Precorrin 6Y <=> 2 S-Adenosyl-L-homocysteine + Precorrin 8X + CO2 (R05149, EC 2.1.1.132). Catalysed by precorrin-6B C5,15-methyltransferase / cobalt-precorrin-6B C5,C15-methyltransferase: Rleg2_6024.
9. Precorrin 8X <=> Hydrogenobyrinate (R05177, EC 5.4.99.61). Catalysed by precorrin-8X/cobalt-precorrin-8 methylmutase: Rleg2_6020.
10. Hydrogenobyrinate => Hydrogenobyrinate a,c diamide. Hydrogenobyrinate + 2 L-Glutamine + 2 ATP + 2 H2O <=> Hydrogenobyrinate a,c diamide + 2 Orthophosphate + 2 L-Glutamate + 2 ADP (R05224, EC 6.3.5.9). Catalysed by cobyrinic acid a,c-diamide synthase: Rleg2_2123.
11. Hydrogenobyrinate a,c diamide => Cob(II)yrinate a,c diamide. Hydrogenobyrinate a,c diamide + Cobalt ion + ATP + H2O <=> Cob(II)yrinate a,c diamide + Orthophosphate + ADP + H+ (R05227, EC 6.6.1.2). Catalysed by cobaltochelatase CobN: Rleg2_2131; cobaltochelatase CobS: Rleg2_3591; cobaltochelatase CobT: Rleg2_3590.

[Tetrahydrofolate biosynthesis, GTP => THF (module M00126, complete in this genome)]
1. GTP => Formamidopyrimidine nucleoside triphosphate. GTP + H2O <=> Formamidopyrimidine nucleoside triphosphate (R00428, EC 3.5.4.16). Catalysed by GTP cyclohydrolase IA: Rleg2_1849.
2. Formamidopyrimidine nucleoside triphosphate => 2,5-Diaminopyrimidine nucleoside triphosphate. Formamidopyrimidine nucleoside triphosphate + H2O <=> 2,5-Diaminopyrimidine nucleoside triphosphate + Formate (R05046, EC 3.5.4.16). Catalysed by GTP cyclohydrolase IA: Rleg2_1849.
3. 2,5-Diaminopyrimidine nucleoside triphosphate <=> 2,5-Diamino-6-(5'-triphosphoryl-3',4'-trihydroxy-2'-oxopentyl)-amino-4-oxopyrimidine (R05048, EC 3.5.4.16). Catalysed by GTP cyclohydrolase IA: Rleg2_1849.
4. 2,5-Diamino-6-(5'-triphosphoryl-3',4'-trihydroxy-2'-oxopentyl)-amino-4-oxopyrimidine => 7,8-Dihydroneopterin 3'-triphosphate. 7,8-Dihydroneopterin 3'-triphosphate + H2O <=> 2,5-Diamino-6-(5'-triphosphoryl-3',4'-trihydroxy-2'-oxopentyl)-amino-4-oxopyrimidine (R04639, EC 3.5.4.16). Catalysed by GTP cyclohydrolase IA: Rleg2_1849.
5. 7,8-Dihydroneopterin 3'-triphosphate => Dihydroneopterin phosphate. 7,8-Dihydroneopterin 3'-triphosphate + H2O <=> Dihydroneopterin phosphate + Diphosphate (R04638, EC 3.6.1.67). Catalysed by dihydroneopterin triphosphate diphosphatase: Rleg2_4630.
6. Dihydroneopterin phosphate => 7,8-Dihydroneopterin. Reaction R04621.
Alternative to steps 5-6: 7,8-Dihydroneopterin 3'-triphosphate => 7,8-Dihydroneopterin. 7,8-Dihydroneopterin 3'-triphosphate + 3 H2O <=> 7,8-Dihydroneopterin + 3 Orthophosphate (R04620, EC 3.1.3.1). Catalysed by alkaline phosphatase: Rleg2_3906; alkaline phosphatase D: Rleg2_1769.
7. 7,8-Dihydroneopterin => 6-(Hydroxymethyl)-7,8-dihydropterin. 7,8-Dihydroneopterin <=> Glycolaldehyde + 6-(Hydroxymethyl)-7,8-dihydropterin (R03504, EC 4.1.2.25). Catalysed by 7,8-dihydroneopterin aldolase/epimerase/oxygenase: Rleg2_1970.
8. 6-(Hydroxymethyl)-7,8-dihydropterin => 6-Hydroxymethyl-7,8-dihydropterin diphosphate. ATP + 6-(Hydroxymethyl)-7,8-dihydropterin <=> AMP + 6-Hydroxymethyl-7,8-dihydropterin diphosphate (R03503, EC 2.7.6.3). Catalysed by 2-amino-4-hydroxy-6-hydroxymethyldihydropteridine diphosphokinase: Rleg2_1969.
9. From the product of step 7: 6-(Hydroxymethyl)-7,8-dihydropterin => Dihydropteroate. 6-(Hydroxymethyl)-7,8-dihydropterin + 4-Aminobenzoate <=> Dihydropteroate + H2O (R03066, EC 2.5.1.15). Catalysed by dihydropteroate synthase: Rleg2_1971.
10. From the product of step 8: 6-Hydroxymethyl-7,8-dihydropterin diphosphate => Dihydropteroate. 6-Hydroxymethyl-7,8-dihydropterin diphosphate + 4-Aminobenzoate <=> Diphosphate + Dihydropteroate (R03067, EC 2.5.1.15). Catalysed by dihydropteroate synthase: Rleg2_1971.
11. Dihydropteroate => Dihydrofolate. ATP + Dihydropteroate + L-Glutamate <=> ADP + Orthophosphate + Dihydrofolate (R02237, EC 6.3.2.12, 6.3.2.17). Catalysed by dihydrofolate synthase / folylpolyglutamate synthase: Rleg2_3957.
12. Dihydrofolate <=> Tetrahydrofolate. Tetrahydrofolate + NAD+ <=> Dihydrofolate + NADH + H+ (R00936, EC 1.5.1.3). Catalysed by dihydrofolate reductase: Rleg2_2542. Alternatively: Tetrahydrofolate + NADP+ <=> Dihydrofolate + NADPH + H+ (R00939, EC 1.5.1.3). Catalysed by dihydrofolate reductase: Rleg2_2542.

[Pyrimidine ribonucleotide biosynthesis, UMP => UDP/UTP,CDP/CTP (module M00052, complete in this genome)]
1. UMP <=> UDP. ATP + UMP <=> ADP + UDP (R00158, EC 2.7.4.22). Catalysed by uridylate kinase: Rleg2_1585.
2. UDP <=> UTP. ATP + UDP <=> ADP + UTP (R00156, EC 2.7.4.6). Catalysed by nucleoside-diphosphate kinase: Rleg2_1079.
3. UTP => CTP. ATP + UTP + Ammonia <=> ADP + Orthophosphate + CTP (R00571, EC 6.3.4.2). Catalysed by CTP synthase: Rleg2_1832. Alternatively: ATP + UTP + L-Glutamine + H2O <=> ADP + Orthophosphate + CTP + L-Glutamate (R00573, EC 6.3.4.2). Catalysed by CTP synthase: Rleg2_1832.
4. CTP <=> CDP. ATP + CDP <=> ADP + CTP (R00570, EC 2.7.4.6). Catalysed by nucleoside-diphosphate kinase: Rleg2_1079.

[NAD biosynthesis, aspartate => quinolinate => NAD (module M00115, complete in this genome)]
1. L-Aspartate => Iminoaspartate. L-Aspartate + Oxygen <=> Iminoaspartate + Hydrogen peroxide (R00481, EC 1.4.3.16). Catalysed by L-aspartate oxidase: Rleg2_6034.
2. Iminoaspartate => Quinolinate. Quinolinate + 2 H2O + Orthophosphate <=> Iminoaspartate + Glycerone phosphate (R04292, EC 2.5.1.72). Catalysed by quinolinate synthase: Rleg2_6033.
3. Quinolinate => Nicotinate D-ribonucleotide. Nicotinate D-ribonucleotide + Diphosphate + CO2 <=> Quinolinate + 5-Phospho-alpha-D-ribose 1-diphosphate (R03348, EC 2.4.2.19). Catalysed by nicotinate-nucleotide pyrophosphorylase (carboxylating): Rleg2_6035.
4. Nicotinate D-ribonucleotide => Deamino-NAD+. ATP + Nicotinate D-ribonucleotide <=> Diphosphate + Deamino-NAD+ (R03005, EC 2.7.7.18). Catalysed by nicotinate-nucleotide adenylyltransferase: Rleg2_3877.
5. Deamino-NAD+ => NAD+. ATP + Deamino-NAD+ + Ammonia <=> AMP + Diphosphate + NAD+ (R00189, EC 6.3.1.5). Catalysed by NAD+ synthase: Rleg2_0837, Rleg2_2003.

[Coenzyme A biosynthesis, pantothenate => CoA (module M00120, complete in this genome)]
1. Pantothenate => D-4'-Phosphopantothenate. ATP + Pantothenate <=> ADP + D-4'-Phosphopantothenate (R03018, EC 2.7.1.33). Catalysed by type I pantothenate kinase: Rleg2_3973.
2. D-4'-Phosphopantothenate => (R)-4'-Phosphopantothenoyl-L-cysteine. CTP + D-4'-Phosphopantothenate + L-Cysteine <=> CMP + Diphosphate + (R)-4'-Phosphopantothenoyl-L-cysteine (R04231, EC 6.3.2.5). Catalysed by phosphopantothenoylcysteine decarboxylase / phosphopantothenate---cysteine ligase: Rleg2_4355.
3. (R)-4'-Phosphopantothenoyl-L-cysteine => Pantetheine 4'-phosphate. (R)-4'-Phosphopantothenoyl-L-cysteine <=> Pantetheine 4'-phosphate + CO2 (R03269, EC 4.1.1.36). Catalysed by phosphopantothenoylcysteine decarboxylase / phosphopantothenate---cysteine ligase: Rleg2_4355.
4. Pantetheine 4'-phosphate => Dephospho-CoA. ATP + Pantetheine 4'-phosphate <=> Diphosphate + Dephospho-CoA (R03035, EC 2.7.7.3). Catalysed by pantetheine-phosphate adenylyltransferase: Rleg2_1748.
5. Dephospho-CoA => CoA. ATP + Dephospho-CoA <=> ADP + CoA (R00130, EC 2.7.1.24). Catalysed by dephospho-CoA kinase: Rleg2_3938.

[Molybdenum cofactor biosynthesis, GTP => molybdenum cofactor (module M00880, complete in this genome)]
1. GTP => (8S)-3',8-Cyclo-7,8-dihydroguanosine 5'-triphosphate. GTP + S-Adenosyl-L-methionine + Reduced acceptor <=> (8S)-3',8-Cyclo-7,8-dihydroguanosine 5'-triphosphate + 5'-Deoxyadenosine + L-Methionine + Acceptor (R09394, EC 4.1.99.22). Catalysed by GTP 3',8-cyclase: Rleg2_2025.
2. (8S)-3',8-Cyclo-7,8-dihydroguanosine 5'-triphosphate => Precursor Z. (8S)-3',8-Cyclo-7,8-dihydroguanosine 5'-triphosphate + H2O <=> Precursor Z + Diphosphate (R11372, EC 4.6.1.17). Catalysed by cyclic pyranopterin monophosphate synthase: Rleg2_1823.
3. Precursor Z => Molybdopterin. Precursor Z + 2 Thiocarboxy-[sulfur-carrier protein] <=> Molybdopterin + 2 Sulfur-carrier protein (R09395, EC 2.8.1.12). Catalysed by molybdopterin synthase catalytic subunit: Rleg2_1083.
4. Molybdopterin => Adenylated molybdopterin. ATP + Molybdopterin <=> Diphosphate + Adenylated molybdopterin (R09726, EC 2.7.7.75). Catalysed by molybdopterin adenylyltransferase: Rleg2_0520.
5. Adenylated molybdopterin => Molybdoenzyme molybdenum cofactor. Adenylated molybdopterin + Molybdate <=> Molybdoenzyme molybdenum cofactor + AMP + H2O (R09735, EC 2.10.1.1). Catalysed by molybdopterin molybdotransferase: Rleg2_1824.

[Adenine ribonucleotide biosynthesis, IMP => ADP,ATP (module M00049, complete in this genome)]
1. IMP => N6-(1,2-Dicarboxyethyl)-AMP. GTP + IMP + L-Aspartate <=> GDP + Orthophosphate + N6-(1,2-Dicarboxyethyl)-AMP (R01135, EC 6.3.4.4). Catalysed by adenylosuccinate synthase: Rleg2_3089, Rleg2_3717.
2. N6-(1,2-Dicarboxyethyl)-AMP => AMP. N6-(1,2-Dicarboxyethyl)-AMP <=> Fumarate + AMP (R01083, EC 4.3.2.2). Catalysed by adenylosuccinate lyase: Rleg2_1921.
3. AMP => ADP. ATP + AMP <=> 2 ADP (R00127, EC 2.7.4.3). Catalysed by adenylate kinase: Rleg2_1353, Rleg2_6306.
4. ADP => ATP. ATP + NDP <=> ADP + Nucleoside triphosphate (R00331, EC 2.7.4.6). Catalysed by nucleoside-diphosphate kinase: Rleg2_1079.

[C1-unit interconversion, prokaryotes (module M00140, complete in this genome)]
1. Tetrahydrofolate => 5,10-Methylenetetrahydrofolate. 5,10-Methylenetetrahydrofolate + Glycine + H2O <=> Tetrahydrofolate + L-Serine (R00945, EC 2.1.2.1). Catalysed by glycine hydroxymethyltransferase: Rleg2_1177, Rleg2_1626.
2. 5,10-Methylenetetrahydrofolate <=> 5,10-Methenyltetrahydrofolate. 5,10-Methylenetetrahydrofolate + NADP+ <=> 5,10-Methenyltetrahydrofolate + NADPH (R01220, EC 1.5.1.5). Catalysed by methylenetetrahydrofolate dehydrogenase (NADP+) / methenyltetrahydrofolate cyclohydrolase: Rleg2_0353, Rleg2_1627, Rleg2_5643.
3. 5,10-Methenyltetrahydrofolate <=> 10-Formyltetrahydrofolate. 5,10-Methenyltetrahydrofolate + H2O <=> 10-Formyltetrahydrofolate + H+ (R01655, EC 3.5.4.9). Catalysed by methylenetetrahydrofolate dehydrogenase (NADP+) / methenyltetrahydrofolate cyclohydrolase: Rleg2_0353, Rleg2_1627, Rleg2_5643.
4. 10-Formyltetrahydrofolate => Tetrahydrofolate. Tetrahydrofolate + Formate + ATP <=> ADP + Orthophosphate + 10-Formyltetrahydrofolate (R00943, EC 6.3.4.3). Catalysed by formate--tetrahydrofolate ligase: Rleg2_2815.

[Lipoic acid biosynthesis, plants and bacteria, octanoyl-ACP => dihydrolipoyl-E2/H (module M00881, complete in this genome)]
1. Octanoyl-[acp] => [Lipoyl-carrier protein E2]-N6-octanoyl-L-lysine. Octanoyl-[acp] + Lipoyl-carrier protein E2 <=> [Lipoyl-carrier protein E2]-N6-octanoyl-L-lysine + Acyl-carrier protein (R12427, EC 2.3.1.181). Catalysed by lipoyl(octanoyl) transferase: Rleg2_1871.
2. [Lipoyl-carrier protein E2]-N6-octanoyl-L-lysine => Enzyme N6-(dihydrolipoyl)lysine. [Lipoyl-carrier protein E2]-N6-octanoyl-L-lysine + [Fe-S] cluster scaffold protein carrying a [4Fe-4S]2+ cluster + 2 S-Adenosyl-L-methionine + 2 Reduced [2Fe-2S] ferredoxin + 8 H+ <=> Enzyme N6-(dihydrolipoyl)lysine + [Fe-S] cluster scaffold protein + 2 Hydrogen sulfide + 4 Fe2+ + 2 L-Methionine + 2 5'-Deoxyadenosine + 2 Oxidized [2Fe-2S] ferredoxin (R12423, EC 2.8.1.8). Catalysed by lipoyl synthase: Rleg2_1611.
3. From the substrate of step 1: Octanoyl-[acp] => [Glycine cleavage system H]-N6-octanoyl-L-lysine. Octanoyl-[acp] + Glycine cleavage system H <=> [Glycine cleavage system H]-N6-octanoyl-L-lysine + Acyl-carrier protein (R12428, EC 2.3.1.181). Catalysed by lipoyl(octanoyl) transferase: Rleg2_1871.
4. [Glycine cleavage system H]-N6-octanoyl-L-lysine => Dihydrolipoylprotein. [Glycine cleavage system H]-N6-octanoyl-L-lysine + [Fe-S] cluster scaffold protein carrying a [4Fe-4S]2+ cluster + 2 S-Adenosyl-L-methionine + 2 Reduced [2Fe-2S] ferredoxin + 8 H+ <=> Dihydrolipoylprotein + [Fe-S] cluster scaffold protein + 2 Hydrogen sulfide + 4 Fe2+ + 2 L-Methionine + 2 5'-Deoxyadenosine + 2 Oxidized [2Fe-2S] ferredoxin (R12424, EC 2.8.1.8). Catalysed by lipoyl synthase: Rleg2_1611.

[Glutathione biosynthesis, glutamate => glutathione (module M00118, complete in this genome)]
1. L-Glutamate => gamma-L-Glutamyl-L-cysteine. ATP + L-Glutamate + L-Cysteine <=> ADP + Orthophosphate + gamma-L-Glutamyl-L-cysteine (R00894, EC 6.3.2.2). Catalysed by glutamate---cysteine ligase: Rleg2_0441.
2. gamma-L-Glutamyl-L-cysteine => Glutathione. ATP + gamma-L-Glutamyl-L-cysteine + Glycine <=> ADP + Orthophosphate + Glutathione (R00497, EC 6.3.2.3). Catalysed by glutathione synthase: Rleg2_4337.

[Cobalamin biosynthesis, anaerobic, uroporphyrinogen III => sirohydrochlorin => cobyrinate a,c-diamide (module M00924, partly present)]
1. Uroporphyrinogen III => Precorrin 2. Reaction R03194 (Rleg2_1636, Rleg2_2124), as in step 1 of module M00925.
2. Precorrin 2 => Sirohydrochlorin. Precorrin 2 + NAD+ <=> Sirohydrochlorin + NADH + H+ (R03947, EC 1.3.1.76). Catalysed by uroporphyrin-III C-methyltransferase / precorrin-2 dehydrogenase / sirohydrochlorin ferrochelatase: Rleg2_1636.
3. Sirohydrochlorin => Cobalt-sirohydrochlorin. Reaction R05807.
4. Cobalt-sirohydrochlorin => Cobalt-factor III. Cobalt-sirohydrochlorin + S-Adenosyl-L-methionine <=> Cobalt-factor III + S-Adenosyl-L-homocysteine (R05808, EC 2.1.1.151). Catalysed by precorrin-2/cobalt-factor-2 C20-methyltransferase: Rleg2_6021.
5. Cobalt-factor III => Cobalt-precorrin 4. S-Adenosyl-L-methionine + Cobalt-factor III + Reduced acceptor <=> S-Adenosyl-L-homocysteine + Cobalt-precorrin 4 + Acceptor (R11580, EC 2.1.1.272). Catalysed by precorrin-3B C17-methyltransferase / cobalt-factor III methyltransferase: Rleg2_6022.
6. Cobalt-precorrin 4 => Cobalt-precorrin 5A. Cobalt-precorrin 4 + S-Adenosyl-L-methionine <=> Cobalt-precorrin 5A + S-Adenosyl-L-homocysteine (R05810, EC 2.1.1.271). Catalysed by precorrin-4/cobalt-precorrin-4 C11-methyltransferase: Rleg2_6025.
7. Cobalt-precorrin 5A => Cobalt-precorrin 5B. Cobalt-precorrin 5A + H2O <=> Cobalt-precorrin 5B + Acetaldehyde (R07772, EC 3.7.1.12). Catalysed by cobalt-precorrin 5A hydrolase: Rleg2_2126.
8. Cobalt-precorrin 5B => Cobalt-precorrin 6. Reaction R07773.
9. Cobalt-precorrin 6 => Cobalt-dihydro-precorrin 6. Cobalt-precorrin 6 + NADH + H+ <=> Cobalt-dihydro-precorrin 6 + NAD+ (R05812, EC 1.3.1.106). Catalysed by precorrin-6A/cobalt-precorrin-6A reductase: Rleg2_6023.
10. Cobalt-dihydro-precorrin 6 => Cobalt-precorrin 7. Cobalt-dihydro-precorrin 6 + S-Adenosyl-L-methionine <=> Cobalt-precorrin 7 + S-Adenosyl-L-homocysteine + CO2 (R07774, EC 2.1.1.196). Catalysed by precorrin-6B C5,15-methyltransferase / cobalt-precorrin-6B C5,C15-methyltransferase: Rleg2_6024.
11. Cobalt-precorrin 7 => Cobalt-precorrin 8. Cobalt-precorrin 7 + S-Adenosyl-L-methionine <=> Cobalt-precorrin 8 + S-Adenosyl-L-homocysteine (R07775, EC 2.1.1.289). Catalysed by precorrin-6B C5,15-methyltransferase / cobalt-precorrin-6B C5,C15-methyltransferase: Rleg2_6024.
12. Cobalt-precorrin 8 <=> Cobyrinate (R05814, EC 5.4.99.60). Catalysed by precorrin-8X/cobalt-precorrin-8 methylmutase: Rleg2_6020.
13. Cobyrinate => Cob(II)yrinate a,c diamide. Cobyrinate + 2 L-Glutamine + 2 ATP + 2 H2O <=> Cob(II)yrinate a,c diamide + 2 L-Glutamate + 2 ADP + 2 Orthophosphate (R05815, EC 6.3.5.11). Catalysed by cobyrinic acid a,c-diamide synthase: Rleg2_2123.

[Cobalamin biosynthesis, cobyrinate a,c-diamide => cobalamin (module M00122, partly present)]
1. Cob(II)yrinate a,c diamide => Adenosyl cobyrinate a,c diamide. 2 ATP + 2 Cob(II)yrinate a,c diamide + [Reduced NADPH---hemoprotein reductase] <=> 2 Triphosphate + 2 Adenosyl cobyrinate a,c diamide + [Oxidized NADPH---hemoprotein reductase] (R12184, EC 2.5.1.17). Catalysed by cob(I)alamin adenosyltransferase: Rleg2_3559; cob(I)alamin adenosyltransferase: Rleg2_2130.
2. Adenosyl cobyrinate a,c diamide => Adenosyl cobyrinate hexaamide. Adenosyl cobyrinate a,c diamide + 4 L-Glutamine + 4 ATP + 4 H2O <=> Adenosyl cobyrinate hexaamide + 4 L-Glutamate + 4 Orthophosphate + 4 ADP (R05225, EC 6.3.5.10). Catalysed by adenosylcobyric acid synthase: Rleg2_2137.
3. Adenosyl cobyrinate hexaamide => Adenosyl cobinamide. ATP + Adenosyl cobyrinate hexaamide + (R)-1-Aminopropan-2-ol <=> ADP + Orthophosphate + Adenosyl cobinamide (R07302, EC 6.3.1.10). Catalysed by cobalamin biosynthesis protein CobC: Rleg2_2122; adenosylcobinamide-phosphate synthase: Rleg2_2121.
4. Adenosyl cobinamide => Adenosyl cobinamide phosphate. Adenosyl cobinamide + ATP <=> Adenosyl cobinamide phosphate + ADP (R05221, EC 2.7.1.156). Catalysed by adenosylcobinamide kinase / adenosylcobinamide-phosphate guanylyltransferase: Rleg2_2133. Alternatively: Adenosyl cobinamide + GTP <=> Adenosyl cobinamide phosphate + GDP (R06558, EC 2.7.1.156). Catalysed by adenosylcobinamide kinase / adenosylcobinamide-phosphate guanylyltransferase: Rleg2_2133.
Alternative to steps 3-4: Adenosyl cobyrinate hexaamide => Adenosyl cobinamide phosphate. Adenosyl cobyrinate hexaamide + D-1-Aminopropan-2-ol O-phosphate + ATP <=> Adenosyl cobinamide phosphate + ADP + Orthophosphate (R06529, EC 6.3.1.10). Catalysed by cobalamin biosynthesis protein CobC: Rleg2_2122; adenosylcobinamide-phosphate synthase: Rleg2_2121.
5. Adenosyl cobinamide phosphate => Adenosine-GDP-cobinamide. Adenosyl cobinamide phosphate + GTP <=> Adenosine-GDP-cobinamide + Diphosphate (R05222, EC 2.7.7.62). Catalysed by adenosylcobinamide kinase / adenosylcobinamide-phosphate guanylyltransferase: Rleg2_2133.
6. New starting compound: Dimethylbenzimidazole => N1-(5-Phospho-alpha-D-ribosyl)-5,6-dimethylbenzimidazole. Nicotinate D-ribonucleotide + Dimethylbenzimidazole <=> Nicotinate + N1-(5-Phospho-alpha-D-ribosyl)-5,6-dimethylbenzimidazole + H+ (R04148, EC 2.4.2.21). Catalysed by nicotinate-nucleotide--dimethylbenzimidazole phosphoribosyltransferase: Rleg2_2081.
7. N1-(5-Phospho-alpha-D-ribosyl)-5,6-dimethylbenzimidazole => alpha-Ribazole. Reaction R04594.
8. Adenosine-GDP-cobinamide + alpha-Ribazole => Cobamide coenzyme. Cobamide coenzyme + GMP <=> Adenosine-GDP-cobinamide + alpha-Ribazole (R05223, EC 2.7.8.26). Catalysed by adenosylcobinamide-GDP ribazoletransferase: Rleg2_2082.

[Riboflavin biosynthesis, plants and bacteria, GTP => riboflavin/FMN/FAD (module M00125, partly present)]
1. GTP => 2,5-Diamino-6-(5-phospho-D-ribosylamino)pyrimidin-4(3H)-one. GTP + 4 H2O <=> Formate + 2,5-Diamino-6-(5-phospho-D-ribosylamino)pyrimidin-4(3H)-one + 2 Orthophosphate (R00425, EC 3.5.4.25). Catalysed by 3,4-dihydroxy 2-butanone 4-phosphate synthase / GTP cyclohydrolase II: Rleg2_0585.
2. 2,5-Diamino-6-(5-phospho-D-ribosylamino)pyrimidin-4(3H)-one => 5-Amino-6-(5'-phosphoribosylamino)uracil. 2,5-Diamino-6-(5-phospho-D-ribosylamino)pyrimidin-4(3H)-one + H2O <=> 5-Amino-6-(5'-phosphoribosylamino)uracil + Ammonia (R03459, EC 3.5.4.26). Catalysed by diaminohydroxyphosphoribosylaminopyrimidine deaminase / 5-amino-6-(5-phosphoribosylamino)uracil reductase: Rleg2_1179.
3. 5-Amino-6-(5'-phosphoribosylamino)uracil => 5-Amino-6-(5'-phospho-D-ribitylamino)uracil. 5-Amino-6-(5'-phospho-D-ribitylamino)uracil + NADP+ <=> 5-Amino-6-(5'-phosphoribosylamino)uracil + NADPH + H+ (R03458, EC 1.1.1.193). Catalysed by diaminohydroxyphosphoribosylaminopyrimidine deaminase / 5-amino-6-(5-phosphoribosylamino)uracil reductase: Rleg2_1179.
4. 5-Amino-6-(5'-phospho-D-ribitylamino)uracil => 5-Amino-6-(1-D-ribitylamino)uracil. Reaction R07280.
5. New starting compound: D-Ribulose 5-phosphate => L-3,4-Dihydroxybutan-2-one 4-phosphate. D-Ribulose 5-phosphate <=> L-3,4-Dihydroxybutan-2-one 4-phosphate + Formate (R07281, EC 4.1.99.12). Catalysed by 3,4-dihydroxy 2-butanone 4-phosphate synthase: Rleg2_6109; 3,4-dihydroxy 2-butanone 4-phosphate synthase / GTP cyclohydrolase II: Rleg2_0585.
6. 5-Amino-6-(1-D-ribitylamino)uracil + L-3,4-Dihydroxybutan-2-one 4-phosphate => 6,7-Dimethyl-8-(D-ribityl)lumazine. 5-Amino-6-(1-D-ribitylamino)uracil + L-3,4-Dihydroxybutan-2-one 4-phosphate <=> 6,7-Dimethyl-8-(D-ribityl)lumazine + 2 H2O + Orthophosphate (R04457, EC 2.5.1.78). Catalysed by 6,7-dimethyl-8-ribityllumazine synthase: Rleg2_1190, Rleg2_2363.
7. 6,7-Dimethyl-8-(D-ribityl)lumazine => Riboflavin. 2 6,7-Dimethyl-8-(D-ribityl)lumazine <=> Riboflavin + 5-Amino-6-(1-D-ribitylamino)uracil (R00066, EC 2.5.1.9). Catalysed by riboflavin synthase: Rleg2_1180.
8. Riboflavin => FMN. ATP + Riboflavin <=> ADP + FMN (R00549, EC 2.7.1.26). Catalysed by riboflavin kinase / FMN adenylyltransferase: Rleg2_0473.
9. FMN => FAD. ATP + FMN <=> Diphosphate + FAD (R00161, EC 2.7.7.2). Catalysed by riboflavin kinase / FMN adenylyltransferase: Rleg2_0473.

[Pimeloyl-ACP biosynthesis, BioC-BioH pathway, malonyl-ACP => pimeloyl-ACP (module M00572, partly present)]
1. Malonyl-[acyl-carrier protein] => Malonyl-[acp] methyl ester. Reaction R09543.
